A KEGG organism pathway
Organism: Aureibacter tunicatorum (Prokaryotes > Bacteria > Bacteroidota > Aureibacter)
Derived from the reference map by orthology, which does not show that the pathway is active here.

Reaction sequence 1
Step 1: ADP => dADP. dADP + Thioredoxin disulfide + H2O <=> Thioredoxin + ADP (R02017, EC 1.17.4.1). Catalysed by ribonucleoside-diphosphate reductase alpha chain: nrdA (AUTU_08190); ribonucleoside-diphosphate reductase beta chain: nrdB (AUTU_08180).
Step 2: dADP <=> dATP. ATP + dADP <=> ADP + dATP (R01137, EC 2.7.4.6). Catalysed by nucleoside-diphosphate kinase: ndk (AUTU_17690).
Step 3: New starting compound: GDP => dGDP. dGDP + Thioredoxin disulfide + H2O <=> GDP + Thioredoxin (R02019, EC 1.17.4.1). Catalysed by ribonucleoside-diphosphate reductase alpha chain: nrdA; ribonucleoside-diphosphate reductase beta chain: nrdB.
Step 4: dGDP <=> dGTP. ATP + dGDP <=> ADP + dGTP (R01857, EC 2.7.4.6). Catalysed by nucleoside-diphosphate kinase: ndk.
Step 5: New starting compound: CDP => dCDP. dCDP + Thioredoxin disulfide + H2O <=> Thioredoxin + CDP (R02024, EC 1.17.4.1). Catalysed by ribonucleoside-diphosphate reductase alpha chain: nrdA; ribonucleoside-diphosphate reductase beta chain: nrdB.
Step 6: dCDP <=> dCTP. ATP + dCDP <=> ADP + dCTP (R02326, EC 2.7.4.6). Catalysed by nucleoside-diphosphate kinase: ndk.
Step 7: New starting compound: UDP <=> dUDP. dUDP + Thioredoxin disulfide + H2O <=> Thioredoxin + UDP (R02018, EC 1.17.4.1). Catalysed by ribonucleoside-diphosphate reductase alpha chain: nrdA; ribonucleoside-diphosphate reductase beta chain: nrdB.
Step 8: dUDP <=> dUTP. ATP + dUDP <=> ADP + dUTP (R02331, EC 2.7.4.6). Catalysed by nucleoside-diphosphate kinase: ndk.

Reaction sequence 2
Step 1: UDP <=> dUDP. Reaction R02018 (nrdA, nrdB), as in step 7 of reaction sequence 1.
Step 2: dUDP <=> dUTP. Reaction R02331 (ndk), as in step 8 of reaction sequence 1.
Step 3: dUTP => dUMP. dUTP + H2O <=> dUMP + Diphosphate (R02100, EC 3.6.1.23). Catalysed by dUTP diphosphatase: dut (AUTU_02420).
Step 4: dUMP => dTMP. dUMP + 5,10-Methylenetetrahydrofolate <=> Dihydrofolate + dTMP (R02101, EC 2.1.1.45). Catalysed by thymidylate synthase: thyA (AUTU_22650).
Step 5: dTMP => dTDP. ATP + dTMP <=> ADP + dTDP (R02094, EC 2.7.4.9). Catalysed by dTMP kinase: tmk (AUTU_26930).
Step 6: dTDP <=> dTTP. ATP + dTDP <=> ADP + dTTP (R02093, EC 2.7.4.6). Catalysed by nucleoside-diphosphate kinase: ndk.

Reaction sequence 3
Step 1: IMP => Xanthosine 5'-phosphate. IMP + NAD+ + H2O <=> Xanthosine 5'-phosphate + NADH + H+ (R01130, EC 1.1.1.205). Catalysed by IMP dehydrogenase: guaB (AUTU_34720), AUTU_47890.
Step 2: Xanthosine 5'-phosphate => GMP. ATP + Xanthosine 5'-phosphate + Ammonia <=> AMP + Diphosphate + GMP (R01230, EC 6.3.5.2). Catalysed by GMP synthase (glutamine-hydrolysing): guaA (AUTU_27070). Alternatively: ATP + Xanthosine 5'-phosphate + L-Glutamine + H2O <=> AMP + Diphosphate + GMP + L-Glutamate (R01231, EC 6.3.5.2). Catalysed by GMP synthase (glutamine-hydrolysing): guaA.
Step 3: GMP <=> GDP. ATP + GMP <=> ADP + GDP (R00332, EC 2.7.4.8). Catalysed by guanylate kinase: gmk (AUTU_03750).
Step 4: GDP <=> GTP. ATP + GDP <=> ADP + GTP (R00330, EC 2.7.4.6). Catalysed by nucleoside-diphosphate kinase: ndk.

Reaction sequence 4
Step 1: UMP <=> UDP. ATP + UMP <=> ADP + UDP (R00158, EC 2.7.4.22). Catalysed by uridylate kinase: pyrH (AUTU_03780).
Step 2: UDP <=> UTP. ATP + UDP <=> ADP + UTP (R00156, EC 2.7.4.6). Catalysed by nucleoside-diphosphate kinase: ndk.
Step 3: UTP => CTP. ATP + UTP + Ammonia <=> ADP + Orthophosphate + CTP (R00571, EC 6.3.4.2). Catalysed by CTP synthase: pyrG (AUTU_15750). Alternatively: ATP + UTP + L-Glutamine + H2O <=> ADP + Orthophosphate + CTP + L-Glutamate (R00573, EC 6.3.4.2). Catalysed by CTP synthase: pyrG.
Step 4: CTP <=> CDP. ATP + CDP <=> ADP + CTP (R00570, EC 2.7.4.6). Catalysed by nucleoside-diphosphate kinase: ndk.

Reaction sequence 5
Step 1: IMP => N6-(1,2-Dicarboxyethyl)-AMP. GTP + IMP + L-Aspartate <=> GDP + Orthophosphate + N6-(1,2-Dicarboxyethyl)-AMP (R01135, EC 6.3.4.4). Catalysed by adenylosuccinate synthase: purA (AUTU_08480).
Step 2: N6-(1,2-Dicarboxyethyl)-AMP => AMP. N6-(1,2-Dicarboxyethyl)-AMP <=> Fumarate + AMP (R01083, EC 4.3.2.2). Catalysed by adenylosuccinate lyase: AUTU_07430.
Step 3: AMP <=> ADP. ATP + AMP <=> 2 ADP (R00127, EC 2.7.4.3). Catalysed by adenylate kinase: adk (AUTU_33740).
Step 4: ADP <=> ATP. ATP + NDP <=> ADP + Nucleoside triphosphate (R00331, EC 2.7.4.6). Catalysed by nucleoside-diphosphate kinase: ndk.

Reaction sequence 6 (genes listed for only part of it)
Step 1: AMP => IMP. Reaction R00181. No gene is listed for this step.
Step 2: IMP => Inosine. IMP + H2O <=> Inosine + Orthophosphate (R01126, EC 3.1.3.5). Catalysed by 5'-nucleotidase: AUTU_22940; 5'/3'-nucleotidase: surE (AUTU_16490).
Step 3: From the substrate of step 1: AMP => Adenosine. AMP + H2O <=> Adenosine + Orthophosphate (R00183, EC 3.1.3.5). Catalysed by 5'-nucleotidase: AUTU_22940; 5'/3'-nucleotidase: surE.
Step 4: Adenosine => Inosine. Adenosine + H2O <=> Inosine + Ammonia (R01560, EC 3.5.4.4). Catalysed by purine-nucleoside/S-methyl-5'-thioadenosine phosphorylase / adenosine deaminase: AUTU_08570.
Step 5: Inosine <=> Hypoxanthine. Inosine + Orthophosphate <=> Hypoxanthine + alpha-D-Ribose 1-phosphate (R01863, EC 2.4.2.1). Catalysed by purine-nucleoside phosphorylase: deoD (AUTU_47410); purine-nucleoside/S-methyl-5'-thioadenosine phosphorylase / adenosine deaminase: AUTU_08570.
Step 6: Hypoxanthine => Xanthine. Reaction R01768 or R01769. No gene is listed for this step.
Step 7: Xanthine => Urate. Reaction R02103 or R02107. No gene is listed for this step.

Reaction sequence 7 (genes listed for only part of it)
Step 1: GMP => Guanosine. GMP + H2O <=> Guanosine + Orthophosphate (R01227, EC 3.1.3.5). Catalysed by 5'-nucleotidase: AUTU_22940; 5'/3'-nucleotidase: surE.
Step 2: Guanosine <=> Guanine. Guanosine + Orthophosphate <=> Guanine + alpha-D-Ribose 1-phosphate (R02147, EC 2.4.2.1). Catalysed by purine-nucleoside phosphorylase: deoD; purine-nucleoside/S-methyl-5'-thioadenosine phosphorylase / adenosine deaminase: AUTU_08570.
Step 3: Guanine => Xanthine. Reaction R01676. No gene is listed for this step.
Step 4: Xanthine => Urate. Reaction R02103 or R02107. No gene is listed for this step.

Further reactions
  Adenine <=> AMP. AMP + Diphosphate <=> Adenine + 5-Phospho-alpha-D-ribose 1-diphosphate (R00190, EC 2.4.2.7). Catalysed by adenine phosphoribosyltransferase: apt (AUTU_37070).
  Hypoxanthine => IMP. IMP + Diphosphate <=> Hypoxanthine + 5-Phospho-alpha-D-ribose 1-diphosphate (R01132, EC 2.4.2.8). Catalysed by hypoxanthine phosphoribosyltransferase: AUTU_33750.
  dGMP => Deoxyguanosine. dGMP + H2O <=> Deoxyguanosine + Orthophosphate (R01968, EC 3.1.3.5). Catalysed by 5'-nucleotidase: AUTU_22940; 5'/3'-nucleotidase: surE.
  Deoxyguanosine <=> Guanine. Deoxyguanosine + Orthophosphate <=> Guanine + 2-Deoxy-D-ribose 1-phosphate (R01969, EC 2.4.2.1). Catalysed by purine-nucleoside phosphorylase: deoD.
  Guanine => GMP. GMP + Diphosphate <=> Guanine + 5-Phospho-alpha-D-ribose 1-diphosphate (R01229, EC 2.4.2.8). Catalysed by hypoxanthine phosphoribosyltransferase: AUTU_33750.
  dGMP <=> dGDP. ATP + dGMP <=> ADP + dGDP (R02090, EC 2.7.4.8). Catalysed by guanylate kinase: gmk.
  Uracil => UMP. UMP + Diphosphate <=> Uracil + 5-Phospho-alpha-D-ribose 1-diphosphate (R00966, EC 2.4.2.9). Catalysed by uracil phosphoribosyltransferase: upp (AUTU_33770); pyrimidine operon attenuation protein / uracil phosphoribosyltransferase: pyrR2 (AUTU_01940), pyrR1 (AUTU_19810).
  UMP => Uridine. UMP + H2O <=> Uridine + Orthophosphate (R00963, EC 3.1.3.5). Catalysed by 5'-nucleotidase: AUTU_22940; 5'/3'-nucleotidase: surE.
  Uridine => UMP. ATP + Uridine <=> ADP + UMP (R00964, EC 2.7.1.48). Catalysed by uridine kinase: udk (AUTU_05130).
  Uridine => UMP. GTP + Uridine <=> GDP + UMP (R00968, EC 2.7.1.48). Catalysed by uridine kinase: udk.
  Uridine <=> Uracil. Uridine + Orthophosphate <=> Uracil + alpha-D-Ribose 1-phosphate (R01876, EC 2.4.2.2). Catalysed by pyrimidine-nucleoside phosphorylase: AUTU_26940, AUTU_47380.
  CMP => Cytidine. CMP + H2O <=> Cytidine + Orthophosphate (R00511, EC 3.1.3.5). Catalysed by 5'-nucleotidase: AUTU_22940; 5'/3'-nucleotidase: surE.
  Cytidine => CMP. ATP + Cytidine <=> ADP + CMP (R00513, EC 2.7.1.48). Catalysed by uridine kinase: udk.
  CMP <=> CDP. ATP + CMP <=> ADP + CDP (R00512, EC 2.7.4.25). Catalysed by CMP/dCMP kinase: cmk (AUTU_33880).
  Cytidine => CMP. GTP + Cytidine <=> GDP + CMP (R00517, EC 2.7.1.48). Catalysed by uridine kinase: udk.
  Cytidine => Uridine. Cytidine + H2O <=> Uridine + Ammonia (R01878, EC 3.5.4.5). Catalysed by cytidine deaminase: cdd (AUTU_25320).
  Cytidine <=> Cytosine. Cytidine + Orthophosphate <=> Cytosine + alpha-D-Ribose 1-phosphate (R02296, EC 2.4.2.2). Catalysed by pyrimidine-nucleoside phosphorylase: AUTU_26940, AUTU_47380.
  dCMP => dUMP. dCMP + H2O <=> dUMP + Ammonia (R01663, EC 3.5.4.12). Catalysed by dCMP deaminase: AUTU_09160.
  dUMP => dUDP. ATP + dUMP <=> ADP + dUDP (R02098, EC 2.7.4.9). Catalysed by dTMP kinase: tmk.
  dUMP => Deoxyuridine. dUMP + H2O <=> Deoxyuridine + Orthophosphate (R02102, EC 3.1.3.5). Catalysed by 5'-nucleotidase: AUTU_22940; 5'/3'-nucleotidase: surE.
  Deoxyuridine => dUMP. ATP + Deoxyuridine <=> ADP + dUMP (R02099, EC 2.7.1.21). Catalysed by thymidine kinase: tdk (AUTU_28220).
  dCMP => Deoxycytidine. dCMP + H2O <=> Deoxycytidine + Orthophosphate (R01664, EC 3.1.3.5). Catalysed by 5'-nucleotidase: AUTU_22940; 5'/3'-nucleotidase: surE.
  Deoxycytidine => dCMP. ATP + Deoxycytidine <=> ADP + dCMP (R01666, EC 2.7.1.74). Catalysed by deoxyadenosine/deoxycytidine kinase: AUTU_24600, AUTU_24610.
  dCMP <=> dCDP. ATP + dCMP <=> ADP + dCDP (R01665, EC 2.7.4.25). Catalysed by CMP/dCMP kinase: cmk.
  Deoxycytidine => Deoxyuridine. Deoxycytidine + H2O <=> Deoxyuridine + Ammonia (R02485, EC 3.5.4.5). Catalysed by cytidine deaminase: cdd.
  dTMP => Thymidine. dTMP + H2O <=> Thymidine + Orthophosphate (R01569, EC 3.1.3.5). Catalysed by 5'-nucleotidase: AUTU_22940; 5'/3'-nucleotidase: surE.
  Thymidine => dTMP. ATP + Thymidine <=> ADP + dTMP (R01567, EC 2.7.1.21). Catalysed by thymidine kinase: tdk.
  Thymidine <=> Thymine. Thymidine + Orthophosphate <=> Thymine + 2-Deoxy-D-ribose 1-phosphate (R01570, EC 2.4.2.2). Catalysed by pyrimidine-nucleoside phosphorylase: AUTU_26940, AUTU_47380.
  dTTP => dTMP. dTTP + H2O <=> dTMP + Diphosphate (R11323, EC 3.6.1.-). Catalysed by nucleoside triphosphate pyrophosphatase: AUTU_25850.
  Adenosine <=> Adenine. Adenosine + Orthophosphate <=> Adenine + alpha-D-Ribose 1-phosphate (R01561, EC 2.4.2.1). Catalysed by purine-nucleoside phosphorylase: deoD; purine-nucleoside/S-methyl-5'-thioadenosine phosphorylase / adenosine deaminase: AUTU_08570.
  Xanthine => Xanthosine 5'-phosphate. Xanthosine 5'-phosphate + Diphosphate <=> Xanthine + 5-Phospho-alpha-D-ribose 1-diphosphate (R02142, EC 2.4.2.8). Catalysed by hypoxanthine phosphoribosyltransferase: AUTU_33750.
  Xanthosine 5'-phosphate => Xanthosine. Xanthosine 5'-phosphate + H2O <=> Xanthosine + Orthophosphate (R02719, EC 3.1.3.5). Catalysed by 5'-nucleotidase: AUTU_22940; 5'/3'-nucleotidase: surE.
  Xanthosine <=> Xanthine. Xanthosine + Orthophosphate <=> Xanthine + alpha-D-Ribose 1-phosphate (R02297, EC 2.4.2.1). Catalysed by purine-nucleoside phosphorylase: deoD.
  ATP => dATP. dATP + Thioredoxin disulfide + H2O <=> ATP + Thioredoxin (R02014, EC 1.17.4.2). Catalysed by ribonucleoside-triphosphate reductase (thioredoxin): rtpR (AUTU_00170).
  ATP => dATP. ATP + Formate <=> dATP + CO2 + H2O (R11634, EC 1.1.98.6). Catalysed by ribonucleoside-triphosphate reductase (formate): nrdD (AUTU_03670).
  GTP => dGTP. dGTP + Thioredoxin disulfide + H2O <=> GTP + Thioredoxin (R02020, EC 1.17.4.2). Catalysed by ribonucleoside-triphosphate reductase (thioredoxin): rtpR.
  GTP => dGTP. GTP + Formate <=> dGTP + CO2 + H2O (R11633, EC 1.1.98.6). Catalysed by ribonucleoside-triphosphate reductase (formate): nrdD.
  UTP => UMP. UTP + H2O <=> UMP + Diphosphate (R00662, EC 3.6.1.-). Catalysed by nucleoside triphosphate pyrophosphatase: AUTU_25850.
  UTP => dUTP. dUTP + Thioredoxin disulfide + H2O <=> UTP + Thioredoxin (R02023, EC 1.17.4.2). Catalysed by ribonucleoside-triphosphate reductase (thioredoxin): rtpR.
  UTP => dUTP. UTP + Formate <=> dUTP + CO2 + H2O (R11635, EC 1.1.98.6). Catalysed by ribonucleoside-triphosphate reductase (formate): nrdD.
  CTP => CMP. CTP + H2O <=> CMP + Diphosphate (R00515, EC 3.6.1.-). Catalysed by nucleoside triphosphate pyrophosphatase: AUTU_25850.
  CTP => dCTP. dCTP + Thioredoxin disulfide + H2O <=> CTP + Thioredoxin (R02022, EC 1.17.4.2). Catalysed by ribonucleoside-triphosphate reductase (thioredoxin): rtpR.
  CTP => dCTP. CTP + Formate <=> dCTP + CO2 + H2O (R11636, EC 1.1.98.6). Catalysed by ribonucleoside-triphosphate reductase (formate): nrdD.
  XTP => Xanthosine 5'-phosphate. XTP + H2O <=> Xanthosine 5'-phosphate + Diphosphate (R02720, EC 3.6.1.66). Catalysed by XTP/dITP diphosphohydrolase: AUTU_05120.
  dIDP <=> dITP. ATP + dIDP <=> ADP + dITP (R03530, EC 2.7.4.6). Catalysed by nucleoside-diphosphate kinase: ndk.
  dITP => 2'-Deoxyinosine 5'-phosphate. dITP + H2O <=> 2'-Deoxyinosine 5'-phosphate + Diphosphate (R03531, EC 3.6.1.66). Catalysed by XTP/dITP diphosphohydrolase: AUTU_05120.
  2'-Deoxyinosine 5'-phosphate => Deoxyinosine. 2'-Deoxyinosine 5'-phosphate + H2O <=> Deoxyinosine + Orthophosphate (R12958, EC 3.1.3.5). Catalysed by 5'-nucleotidase: AUTU_22940; 5'/3'-nucleotidase: surE.
  Deoxyinosine <=> Hypoxanthine. Deoxyinosine + Orthophosphate <=> Hypoxanthine + 2-Deoxy-D-ribose 1-phosphate (R02748, EC 2.4.2.1). Catalysed by purine-nucleoside phosphorylase: deoD.
  IDP <=> ITP. ATP + IDP <=> ADP + ITP (R00722, EC 2.7.4.6). Catalysed by nucleoside-diphosphate kinase: ndk.
  dAMP <=> dADP. ATP + dAMP <=> ADP + dADP (R01547, EC 2.7.4.3). Catalysed by adenylate kinase: adk.
  dAMP => Deoxyadenosine. dAMP + H2O <=> Deoxyadenosine + Orthophosphate (R02088, EC 3.1.3.5). Catalysed by 5'-nucleotidase: AUTU_22940; 5'/3'-nucleotidase: surE.
  Deoxyadenosine => dAMP. ATP + Deoxyadenosine <=> ADP + dAMP (R02089, EC 2.7.1.76). Catalysed by deoxyadenosine/deoxycytidine kinase: AUTU_24600, AUTU_24610.
  Deoxyadenosine <=> Adenine. Deoxyadenosine + Orthophosphate <=> Adenine + 2-Deoxy-D-ribose 1-phosphate (R02557, EC 2.4.2.1). Catalysed by purine-nucleoside phosphorylase: deoD.

This pathway is Nucleotide metabolism - Aureibacter tunicatorum.
KEGG pathway atk01232
Class: Pathway map

Modules complete in this genome
  Adenine ribonucleotide biosynthesis, IMP => ADP,ATP (M00049)
  Guanine ribonucleotide biosynthesis, IMP => GDP,GTP (M00050)
  Pyrimidine ribonucleotide biosynthesis, UMP => UDP/UTP,CDP/CTP (M00052)
  Deoxyribonucleotide biosynthesis, ADP/GDP/CDP/UDP => dATP/dGTP/dCTP/dUTP (M00053)
  Pyrimidine deoxyribonucleotide biosynthesis, UDP => dTTP (M00938)
